# Cardiolipin Biosynthesis CL(20:3(11Z,14Z,17Z)/14:0/14:0/20:3(11Z,14Z,17Z)) (SMP0228994)

Organism: Homo sapiens
Category: Metabolite Pathway / Metabolic

## Summary
Cardiolipin (CL) is an important component of the inner mitochondrial membrane where it constitutes about 20% of the total lipid composition. It is essential for the optimal function of numerous enzymes that are involved in mitochondrial energy metabolism (Wikipedia). Cardiolipin biosynthesis occurs mainly in the mitochondria, but there also exists an alternative synthesis route for CDP-diacylglycerol that takes place in the endoplasmic reticulum. This second route may supplement this pathway. All membrane-localized enzymes are coloured dark green in the image. First, dihydroxyacetone phosphate (or glycerone phosphate) from glycolysis is used by the cytosolic enzyme glycerol-3-phosphate dehydrogenase [NAD(+)] to synthesize sn-glycerol 3-phosphate. Second, the mitochondrial outer membrane enzyme glycerol-3-phosphate acyltransferase esterifies an acyl-group to the sn-1 position of sn-glycerol 3-phosphate to form 1-acyl-sn-glycerol 3-phosphate (lysophosphatidic acid or LPA). Third, the enzyme 1-acyl-sn-glycerol-3-phosphate acyltransferase converts LPA into phosphatidic acid (PA or 1,2-diacyl-sn-glycerol 3-phosphate) by esterifying an acyl-group to the sn-2 position of the glycerol backbone. PA is then transferred to the inner mitochondrial membrane to continue cardiolipin synthesis. Fourth, magnesium-dependent phosphatidate cytidylyltransferase catalyzes the conversion of PA into CDP-diacylglycerol. Fifth, CDP-diacylglycerol--glycerol-3-phosphate 3-phosphatidyltransferase synthesizes phosphatidylglycerophosphate (PGP). Sixth, phosphatidylglycerophosphatase and protein-tyrosine phosphatase dephosphorylates PGP to form phosphatidylglycerol (PG). Last, cardiolipin synthase catalyzes the synthesis of cardiolipin by transferring a phosphatidyl group from a second CDP-diacylglycerol to PG. It requires a divalent metal cation cofactor.

## Proteins
Glycerol-3-phosphate dehydrogenase [NAD(+)], cytoplasmic (GPD1, P21695); 1-Acyl-sn-glycerol-3-phosphate acyltransferase epsilon (AGPAT5, Q9NUQ2); Phosphatidate cytidylyltransferase 2 (CDS2, O95674); CDP-diacylglycerol--glycerol-3-phosphate 3-phosphatidyltransferase, mitochondrial (PGS1, Q32NB8); Phosphatidylglycerophosphatase and protein-tyrosine phosphatase 1 (PTPMT1, Q8WUK0); Cardiolipin synthase (CRLS1, Q9UJA2); Glycerol-3-phosphate acyltransferase

## Genes in the diagram
GPAM

## Metabolites
Coenzyme A; Cytidine monophosphate; Cytidine triphosphate; Dihydroxyacetone phosphate; Eicosatrienoyl-CoA; Glycerol 3-phosphate; Hydrogen Ion; NAD; NADH; PG(16:0/16:0); Phosphate; Pyrophosphate; Tetradecanoyl-CoA ; Water

## Reactions among these elements
1. Dihydroxyacetone phosphate + NADH => Glycerol 3-phosphate + NAD; enzyme: Glycerol-3-phosphate dehydrogenase [NAD(+)], cytoplasmic (GPD1)

## References
PMID 16678169, PMID 21173190, PMID 22409430, PMID 16460752, PMID 24549054, PMID 7772607, PMID 14702039, PMID 17974005